Purine catabolism in Listeria monocytogenes Finland 1988
Subsystem of AGORA 1.03 Listeria monocytogenes Finland 1988, a genome-scale metabolic model of Listeria monocytogenes Finland 1988. It holds 8 reactions and 7 genes.

1. 5aizc decarboxylase (5AIZCDC)
   5-amino-1-(5-phospho-D-ribosyl)imidazole-4-carboxylate + proton → 5-amino-1-(5-phospho-D-ribosyl)imidazole + carbon dioxide  (cytosol)
   Genes: 393127.9.peg.1789 or 393127.9.peg.1790

2. 5-Nucleotidase (IMP) (NTD11), EC 3.1.3.5, 3.1.3.99
   Water + IMP → Inosine + hydrogenphosphate  (cytosol)
   Genes: 393127.9.peg.142

3. Purine-Nucleoside Phosphorylase (Inosine) (PUNP5), EC 2.4.2.1, 2.4.2.15
   Inosine + hydrogenphosphate ⇌ Hypoxanthine + alpha-D-Ribose 1-phosphate  (cytosol)
   Genes: 393127.9.peg.1971 or 393127.9.peg.1874

4. Purine-Nucleoside Phosphorylase (Deoxyinosine) (PUNP6), EC 2.4.2.1, 2.4.2.4
   Deoxyinosine + hydrogenphosphate ⇌ 2-Deoxy-D-ribose 1-phosphate + Hypoxanthine  (cytosol)
   Genes: 393127.9.peg.1971 or 393127.9.peg.1874

5. Purine-Nucleoside Phosphorylase (Deoxyadenosine) (PUNP2), EC 2.4.2.1
   2-deoxyadenosine + hydrogenphosphate ⇌ 2-Deoxy-D-ribose 1-phosphate + Adenine  (cytosol)
   Genes: 393127.9.peg.1971 or 393127.9.peg.1874

6. Purine-Nucleoside Phosphorylase (Deoxyguanosine) (PUNP4), EC 2.4.2.1, 2.4.2.4
   Deoxyguanosine + hydrogenphosphate ⇌ 2-Deoxy-D-ribose 1-phosphate + Guanine  (cytosol)
   Genes: 393127.9.peg.1971 or 393127.9.peg.1874

7. Purine-Nucleoside Phosphorylase (Guanosine) (PUNP3), EC 2.4.2.1, 2.4.2.15
   Guanosine + hydrogenphosphate ⇌ Guanine + alpha-D-Ribose 1-phosphate  (cytosol)
   Genes: 393127.9.peg.1971 or 393127.9.peg.1874

8. xanthine phosphoribosyltransferase (XPPT), EC 2.4.2.22, 2.4.2.8
   5-Phospho-alpha-D-ribose 1-diphosphate + Xanthine → Diphosphate + Xanthosine 5-phosphate  (cytosol)
   Genes: 393127.9.peg.230 or 393127.9.peg.1902